Cardiolipin Biosynthesis CL(i-12:0/a-17:0/a-25:0/i-12:0) (SMP0050187, PW051095)

Organism: Homo sapiens
Category: Disease

Summary
Cardiolipin (CL) is an important component of the inner mitochondrial membrane where it constitutes about 20% of the total lipid composition. It is essential for the optimal function of numerous enzymes that are involved in mitochondrial energy metabolism. (Wikipedia) Cardiolipin biosynthesis occurs mainly in the mitochondria, but there also exists an alternative synthesis route for CDP-diacylglycerol that takes place in the endoplasmic reticulum. This second route may supplement this pathway. All membrane-localized enzymes are coloured dark green in the image. First, dihydroxyacetone phosphate (or glycerone phosphate) from glycolysis is used by the cytosolic enzyme glycerol-3-phosphate dehydrogenase [NAD(+)] to synthesize sn-glycerol 3-phosphate. Second, the mitochondrial outer membrane enzyme glycerol-3-phosphate acyltransferase esterifies an acyl-group to the sn-1 position of sn-glycerol 3-phosphate to form 1-acyl-sn-glycerol 3-phosphate (lysophosphatidic acid or LPA). Third, the enzyme 1-acyl-sn-glycerol-3-phosphate acyltransferase converts LPA into phosphatidic acid (PA or 1,2-diacyl-sn-glycerol 3-phosphate) by esterifying an acyl-group to the sn-2 position of the glycerol backbone. PA is then transferred to the inner mitochondrial membrane to continue cardiolipin synthesis. Fourth, magnesium-dependent phosphatidate cytidylyltransferase catalyzes the conversion of PA into CDP-diacylglycerol. Fifth, CDP-diacylglycerol--glycerol-3-phosphate 3-phosphatidyltransferase synthesizes phosphatidylglycerophosphate (PGP). Sixth, phosphatidylglycerophosphatase and protein-tyrosine phosphatase dephosphorylates PGP to form phosphatidylglycerol (PG). Last, cardiolipin synthase catalyzes the synthesis of cardiolipin by transferring a phosphatidyl group from a second CDP-diacylglycerol to PG. It requires a divalent metal cation cofactor. Newly synthesized cardiolipins undergo remodeling, a process carried out by the enzyme tafazzin. A mutated tafazzin gene disrupts this post-synthetic remodeling and causes Barth syndrome (BTHS), an X-linked human disease (PMID: 16973164). BTHS patients seem to lack acyl specificity and consequently, many potential cardiolipin species can exist (PMID: 16226238).

Reactions
1. NADH + Dihydroxyacetone phosphate + Hydrogen Ion => NAD + Glycerol 3-phosphate; enzyme: Glycerol-3-phosphate dehydrogenase [NAD(+)], cytoplasmic (GPD1)
2. Isododecanoyl-CoA + Glycerol 3-phosphate => Coenzyme A + LPA(i-12:0/0:0); enzyme: Glycerol-3-phosphate acyltransferase 1, mitochondrial (GPAM)
3. LPA(i-12:0/0:0) + Anteisoheptadecanoyl-CoA => Coenzyme A + PA(i-12:0/a-17:0); enzyme: 1-acyl-sn-glycerol-3-phosphate acyltransferase epsilon (AGPAT5)
4. Cytidine triphosphate + PA(i-12:0/a-17:0) => CDP-DG(i-12:0/a-17:0) + Pyrophosphate; enzyme: Phosphatidate cytidylyltransferase 2 (CDS2); EC 2.7.7.41
5. CDP-DG(i-12:0/a-17:0) + Glycerol 3-phosphate => Cytidine monophosphate + PGP(i-12:0/a-17:0); enzyme: CDP-diacylglycerol--glycerol-3-phosphate 3-phosphatidyltransferase, mitochondrial (PGS1); EC 2.7.8.5
6. Water + PGP(i-12:0/a-17:0) => Phosphate + PG(i-12:0/a-17:0); enzyme: Phosphatidylglycerophosphatase and protein-tyrosine phosphatase 1 (PTPMT1)
7. CDP-DG(a-25:0/i-12:0) + PG(i-12:0/a-17:0) => Cytidine monophosphate + CL(i-12:0/a-17:0/a-25:0/i-12:0); enzyme: Cardiolipin synthase (CRLS1)

Linked pathways
Glycolysis via Dihydroxyacetone phosphate

Proteins
Phosphatidate cytidylyltransferase 2 (CDS2, O95674); Cardiolipin synthase (CRLS1, Q9UJA2); CDP-diacylglycerol--glycerol-3-phosphate 3-phosphatidyltransferase, mitochondrial (PGS1, Q32NB8); Glycerol-3-phosphate acyltransferase 1, mitochondrial (GPAM, Q9HCL2); Glycerol-3-phosphate dehydrogenase [NAD(+)], cytoplasmic (GPD1, P21695); Phosphatidylglycerophosphatase and protein-tyrosine phosphatase 1 (PTPMT1, Q8WUK0); 1-acyl-sn-glycerol-3-phosphate acyltransferase epsilon (AGPAT5, Q9NUQ2)

Metabolites
Anteisoheptadecanoyl-CoA; CDP-DG(a-25:0/i-12:0); CDP-DG(i-12:0/a-17:0); CL(i-12:0/a-17:0/a-25:0/i-12:0); Coenzyme A; Cytidine monophosphate; Cytidine triphosphate; Dihydroxyacetone phosphate; Glycerol 3-phosphate; Hydrogen Ion; Isododecanoyl-CoA; LPA(i-12:0/0:0); NAD; NADH; PA(i-12:0/a-17:0); PG(i-12:0/a-17:0); PGP(i-12:0/a-17:0); Phosphate; Pyrophosphate; Water

References
PMID 16678169, PMID 21173190, PMID 22409430, PMID 18238778, PMID 16460752, PMID 24549054, PMID 7772607, PMID 14702039, PMID 17974005